Metabolic pathways - Enterobacter sp. AN-K1 (part 9 of 10)
KEGG pathway enk01100
Organism: Enterobacter sp. AN-K1 (Prokaryotes > Bacteria > Enterobacteria > Enterobacter)
The steps and any description are KEGG's general ones. This genome's genes are matched to them by orthology.

Further reactions
  HCO3- <=> CO2. HCO3- + H+ <=> CO2 + H2O (R10092, EC 4.2.1.1). Catalysed by carbonic anhydrase: can (LOC22_14660), LOC22_19895; carbonic anhydrase: LOC22_08425.
  Starch <=> Dextrin. Starch <=> Dextrin + Maltose (R02112, EC 3.2.1.1). Catalysed by alpha-amylase: amyA (LOC22_02040), LOC22_09745; maltose alpha-D-glucosyltransferase / alpha-amylase: LOC22_06490.
  Maltodextrin <=> Maltose. Maltodextrin + H2O <=> Maltose (R11262, EC 3.2.1.1). Catalysed by alpha-amylase: amyA, LOC22_09745; maltose alpha-D-glucosyltransferase / alpha-amylase: LOC22_06490.
  Maltose <=> D-Glucose. Maltose + H2O <=> 2 D-Glucose (R00028, EC 3.2.1.20). Catalysed by alpha-glucosidase: malZ, LOC22_17695.
  Maltose <=> alpha,alpha-Trehalose (R01557, EC 5.4.99.16). Catalysed by maltose alpha-D-glucosyltransferase / alpha-amylase: LOC22_06490.
  Maltose <=> D-Glucose. Amylose + n D-Glucose <=> n Maltose (R05196, EC 2.4.1.25). Catalysed by 4-alpha-glucanotransferase: malQ.
  Tetrahydrobiopterin <=> 7,8-Dihydrobiopterin. Tetrahydrobiopterin + NADP+ <=> 7,8-Dihydrobiopterin + NADPH + H+ (R11765, EC 1.5.1.3). Catalysed by dihydrofolate reductase: folA.
  O-Acetyl-L-serine <=> S-Sulfo-L-cysteine. O-Acetyl-L-serine + Thiosulfate <=> S-Sulfo-L-cysteine + Acetate (R03132, EC 2.5.1.144). Catalysed by S-sulfo-L-cysteine synthase (O-acetyl-L-serine-dependent): cysM (LOC22_03955).
  Naringenin <=> Naringenin 7-O-beta-D-glucoside. Naringenin 7-O-beta-D-glucoside + H2O <=> Naringenin + beta-D-Glucose (R13081, EC 3.2.1.21). Catalysed by beta-glucosidase: bglX.
  N-Acetylneuraminate <=> N-Acetyl-D-mannosamine. N-Acetylneuraminate <=> N-Acetyl-D-mannosamine + Pyruvate (R01811, EC 4.1.3.3). Catalysed by N-acetylneuraminate lyase: nanA (LOC22_08245).
  Tyramine <=> 4-Hydroxyphenylacetaldehyde. Tyramine + H2O + Oxygen <=> 4-Hydroxyphenylacetaldehyde + Ammonia + Hydrogen peroxide (R02382, EC 1.4.3.21). Catalysed by primary-amine oxidase: tynA.
  L-2,4-Diaminobutanoate <=> 1,3-Diaminopropane. L-2,4-Diaminobutanoate <=> 1,3-Diaminopropane + CO2 (R07650, EC 4.1.1.86). Catalysed by L-2,4-diaminobutyrate decarboxylase: LOC22_02880.
  1,3-Diaminopropane <=> 3-Aminopropanal. 1,3-Diaminopropane + Oxygen + H2O <=> 3-Aminopropanal + Ammonia + Hydrogen peroxide (R03139, EC 1.4.3.21). Catalysed by primary-amine oxidase: tynA.
  (S)-4-Hydroxymandelonitrile <=> Dhurrin. Dhurrin + H2O <=> (S)-4-Hydroxymandelonitrile + beta-D-Glucose (R10035, EC 3.2.1.21). Catalysed by beta-glucosidase: bglX.
  Reduced FMN <=> FMN. Reduced FMN + NADP+ <=> FMN + NADPH + H+ (R05706, EC 1.5.1.38). Catalysed by FMN reductase: ssuE.
  Reduced FMN <=> Prenylated FMNH2. Dimethylallyl phosphate + Reduced FMN <=> Prenylated FMNH2 + Orthophosphate (R11225, EC 2.5.1.129). Catalysed by flavin prenyltransferase: LOC22_03635, LOC22_05930.
  2-Hydroxyhepta-2,4-dienedioate <=> 2,4-Dihydroxyhept-2-enedioate. 2-Hydroxyhepta-2,4-dienedioate + H2O <=> 2,4-Dihydroxyhept-2-enedioate (R06897, EC 4.2.1.-). Catalysed by 2-oxo-hept-3-ene-1,7-dioate hydratase: hpaH (LOC22_13790).
  2-Oxohept-3-enedioate <=> 2,4-Dihydroxyhept-2-enedioate. 2-Oxohept-3-enedioate + H2O <=> 2,4-Dihydroxyhept-2-enedioate (R04132, EC 4.2.1.-). Catalysed by 2-oxo-hept-3-ene-1,7-dioate hydratase: hpaH.
  L-Ribulose 5-phosphate <=> L-Ribulose. ATP + L-Ribulose <=> ADP + L-Ribulose 5-phosphate (R02439, EC 2.7.1.16). Catalysed by L-ribulokinase: araB.
  S-(Hydroxymethyl)glutathione <=> S-Formylglutathione. S-(Hydroxymethyl)glutathione + NAD+ <=> S-Formylglutathione + NADH + H+ (R06983, EC 1.1.1.284). Catalysed by S-(hydroxymethyl)glutathione dehydrogenase / alcohol dehydrogenase: LOC22_20970.
  S-Formylglutathione <=> Formate. S-Formylglutathione + H2O <=> Formate + Glutathione (R00527, EC 3.1.2.12). Catalysed by S-formylglutathione hydrolase: fghA (LOC22_03065).
  Molybdoenzyme molybdenum cofactor <=> Guanylyl molybdenum cofactor. Molybdoenzyme molybdenum cofactor + GTP <=> Guanylyl molybdenum cofactor + Diphosphate (R11581, EC 2.7.7.77). Catalysed by molybdenum cofactor guanylyltransferase: mobA (LOC22_10515).
  Ureidoacrylate <=> Aminoacrylate. Ureidoacrylate + H2O <=> Aminoacrylate + Carbamate (R09980, EC 3.5.1.110). Catalysed by ureidoacrylate peracid hydrolase: rutB.
  Dopamine <=> 3,4-Dihydroxyphenylacetaldehyde. Dopamine + H2O + Oxygen <=> 3,4-Dihydroxyphenylacetaldehyde + Ammonia + Hydrogen peroxide (R04300, EC 1.4.3.21). Catalysed by primary-amine oxidase: tynA.
  5-Oxoproline <=> L-Glutamate. ATP + 5-Oxoproline + 2 H2O <=> ADP + Orthophosphate + L-Glutamate (R00251, EC 3.5.2.9). Catalysed by 5-oxoprolinase (ATP-hydrolysing) subunit A: pxpA (LOC22_17105); 5-oxoprolinase (ATP-hydrolysing) subunit B: pxpB (LOC22_17095); 5-oxoprolinase (ATP-hydrolysing) subunit C: LOC22_17100.
  Propanoate <=> Propanoyl-CoA. ATP + Propanoate + CoA <=> AMP + Diphosphate + Propanoyl-CoA (R00925, EC 6.2.1.1). Catalysed by acetyl-CoA synthetase: acs.
  Propanoate <=> Propanoyl phosphate. ATP + Propanoate <=> ADP + Propanoyl phosphate (R01353, EC 2.7.2.1, 2.7.2.15). Catalysed by acetate kinase: ackA; propionate kinase: tdcD (LOC22_07710).
  D-Tagatose 6-phosphate <=> D-Tagatose 1,6-bisphosphate. D-Tagatose 6-phosphate + ATP <=> D-Tagatose 1,6-bisphosphate + ADP (R03236, EC 2.7.1.11). Catalysed by 6-phosphofructokinase 1: pfkA; 6-phosphofructokinase 2: pfkB.
  D-Tagatose 1,6-bisphosphate <=> D-Glyceraldehyde 3-phosphate. D-Tagatose 1,6-bisphosphate <=> Glycerone phosphate + D-Glyceraldehyde 3-phosphate (R01069, EC 4.1.2.40). Catalysed by tagatose 1,6-diphosphate aldolase GatY/KbaY: kbaY (LOC22_07795); D-tagatose-1,6-bisphosphate aldolase subunit GatZ/KbaZ: kbaZ (LOC22_07760).
  D-Tagatose 6-phosphate <=> D-Tagatose 1,6-bisphosphate. CTP + D-Tagatose 6-phosphate <=> CDP + D-Tagatose 1,6-bisphosphate (R03237, EC 2.7.1.11). Catalysed by 6-phosphofructokinase 1: pfkA; 6-phosphofructokinase 2: pfkB.
  D-Tagatose 6-phosphate <=> D-Tagatose 1,6-bisphosphate. UTP + D-Tagatose 6-phosphate <=> UDP + D-Tagatose 1,6-bisphosphate (R03238, EC 2.7.1.11). Catalysed by 6-phosphofructokinase 1: pfkA; 6-phosphofructokinase 2: pfkB.
  D-Tagatose 6-phosphate <=> D-Tagatose 1,6-bisphosphate. ITP + D-Tagatose 6-phosphate <=> IDP + D-Tagatose 1,6-bisphosphate (R03239, EC 2.7.1.11). Catalysed by 6-phosphofructokinase 1: pfkA; 6-phosphofructokinase 2: pfkB.
  myo-Inositol 4-phosphate <=> myo-Inositol. myo-Inositol 4-phosphate + H2O <=> myo-Inositol + Orthophosphate (R01186, EC 3.1.3.25). Catalysed by myo-inositol-1(or 4)-monophosphatase: suhB.
  Glycerone <=> Glycerol. Glycerol + NAD+ <=> Glycerone + NADH + H+ (R01034, EC 1.1.1.6). Catalysed by glycerol dehydrogenase: LOC22_10070.
  4-Aminobutyraldehyde <=> 4-Aminobutanoate. 4-Aminobutyraldehyde + NAD+ + H2O <=> 4-Aminobutanoate + NADH + H+ (R02549, EC 1.2.1.19). Catalysed by aminobutyraldehyde dehydrogenase: patD.
  N-Methylputrescine <=> 1-Methylpyrrolinium. N-Methylputrescine + Oxygen + H+ <=> 1-Methylpyrrolinium + Hydrogen peroxide + Ammonia (R04027, EC 1.4.3.21). Catalysed by primary-amine oxidase: tynA.
  Putrescine <=> N-Acetylputrescine. Acetyl-CoA + Putrescine <=> CoA + N-Acetylputrescine (R01154, EC 2.3.1.57). Catalysed by diamine N-acetyltransferase: speG (LOC22_20515).
  Putrescine <=> 4-Aminobutyraldehyde. Putrescine + 2-Oxoglutarate <=> 4-Aminobutyraldehyde + L-Glutamate (R01155, EC 2.6.1.82). Catalysed by putrescine aminotransferase: ygjG.
  3,4-Dihydroxymandelaldehyde <=> 3,4-Dihydroxyphenylethyleneglycol. 3,4-Dihydroxyphenylethyleneglycol + NAD+ <=> 3,4-Dihydroxymandelaldehyde + NADH + H+ (R04880, EC 1.1.1.1). Catalysed by alcohol dehydrogenase: fucO; S-(hydroxymethyl)glutathione dehydrogenase / alcohol dehydrogenase: LOC22_20970; acetaldehyde dehydrogenase / alcohol dehydrogenase: adhE; alcohol dehydrogenase, propanol-preferring: adhP.
  Creatinine <=> N-Methylhydantoin. Creatinine + H2O <=> N-Methylhydantoin + Ammonia (R02922, EC 3.5.4.21). Catalysed by cytosine/creatinine deaminase: LOC22_08225.
  L-Glutamate 5-semialdehyde <=> L-Glutamate. L-Glutamate 5-semialdehyde + NAD+ + H2O <=> L-Glutamate + NADH + H+ (R00245, EC 1.2.1.88). Catalysed by RHH-type transcriptional regulator, proline utilization regulon repressor / proline dehydrogenase / delta 1-pyrroline-5-carboxylate dehydrogenase: putA.
  3'-Phosphoadenylyl sulfate <=> Adenylyl sulfate. 3'-Phosphoadenylyl sulfate + H2O <=> Adenylyl sulfate + Orthophosphate (R00508, EC 3.1.3.7). Catalysed by 3'(2'), 5'-bisphosphate nucleotidase: cysQ (LOC22_13115).
  D-Galactose <=> D-Tagatose (R13545, EC 5.3.1.4). Catalysed by L-arabinose isomerase: araA.
  Lactose <=> alpha-D-Glucose + D-Galactose. Lactose + H2O <=> alpha-D-Glucose + D-Galactose (R01678, EC 3.2.1.23). Catalysed by beta-galactosidase: LOC22_15925; evolved beta-galactosidase subunit alpha: ebgA (LOC22_04035).
  Raffinose <=> Sucrose. Raffinose + H2O <=> D-Galactose + Sucrose (R01103, EC 3.2.1.22). Catalysed by alpha-galactosidase: LOC22_10295.
  Raffinose <=> Melibiose. Raffinose + H2O <=> Melibiose + D-Fructose (R02410, EC 3.2.1.26). Catalysed by beta-fructofuranosidase: LOC22_21450.
  Melibiose <=> D-Glucose. Melibiose + H2O <=> D-Galactose + D-Glucose (R01101, EC 3.2.1.22). Catalysed by alpha-galactosidase: LOC22_10295.
  Stachyose <=> D-Gal alpha 1->6D-Gal alpha 1->6D-Glucose. Stachyose + H2O <=> D-Gal alpha 1->6D-Gal alpha 1->6D-Glucose + D-Fructose (R03635, EC 3.2.1.26). Catalysed by beta-fructofuranosidase: LOC22_21450.
  D-Gal alpha 1->6D-Gal alpha 1->6D-Glucose <=> D-Galactose. D-Gal alpha 1->6D-Gal alpha 1->6D-Glucose + H2O <=> D-Galactose + Melibiose (R05549, EC 3.2.1.22). Catalysed by alpha-galactosidase: LOC22_10295.
  Raffinose <=> Stachyose. Stachyose + H2O <=> Raffinose + D-Galactose (R03634, EC 3.2.1.22). Catalysed by alpha-galactosidase: LOC22_10295.
  sn-Glycerol 3-phosphate <=> Glycerone phosphate. sn-Glycerol 3-phosphate + NAD+ <=> Glycerone phosphate + NADH + H+ (R00842, EC 1.1.1.94). Catalysed by glycerol-3-phosphate dehydrogenase (NAD(P)+): gpsA (LOC22_11615).
  sn-Glycerol 3-phosphate <=> Glycerone phosphate. sn-Glycerol 3-phosphate + NADP+ <=> Glycerone phosphate + NADPH + H+ (R00844, EC 1.1.1.94). Catalysed by glycerol-3-phosphate dehydrogenase (NAD(P)+): gpsA.
  sn-Glycerol 3-phosphate <=> Glycerol. ATP + Glycerol <=> ADP + sn-Glycerol 3-phosphate (R00847, EC 2.7.1.30). Catalysed by glycerol kinase: glpK (LOC22_10150).
  sn-Glycerol 3-phosphate <=> Glycerone phosphate. sn-Glycerol 3-phosphate + FAD <=> Glycerone phosphate + FADH2 (R00848, EC 1.1.5.3). Catalysed by glycerol-3-phosphate dehydrogenase: glpA (LOC22_03320), glpD (LOC22_09105); glycerol-3-phosphate dehydrogenase subunit B: glpB (LOC22_03325); glycerol-3-phosphate dehydrogenase subunit C: glpC (LOC22_03330).
  sn-Glycerol 3-phosphate <=> 1-Acyl-sn-glycerol 3-phosphate. Acyl phosphate + sn-Glycerol 3-phosphate <=> 1-Acyl-sn-glycerol 3-phosphate + Orthophosphate (R12241, EC 2.3.1.275). Catalysed by acyl phosphate:glycerol-3-phosphate acyltransferase: plsY (LOC22_07390).
  1-Organyl-2-lyso-sn-glycero-3-phosphocholine <=> 1-Radyl-2-acyl-sn-glycero-3-phosphocholine. 1-Radyl-2-acyl-sn-glycero-3-phosphocholine + H2O <=> 1-Organyl-2-lyso-sn-glycero-3-phosphocholine + Carboxylate (R07387, EC 3.1.1.4). Catalysed by phospholipase A1/A2: pldA.
  1,2-Diacyl-sn-glycerol <=> Phosphatidate. ATP + 1,2-Diacyl-sn-glycerol <=> ADP + Phosphatidate (R02240, EC 2.7.1.107). Catalysed by diacylglycerol kinase (ATP): LOC22_12345.
  N-Acetyl-D-glucosamine 6-phosphate <=> D-Glucosamine 6-phosphate. N-Acetyl-D-glucosamine 6-phosphate + H2O <=> D-Glucosamine 6-phosphate + Acetate (R02059, EC 3.5.1.25). Catalysed by N-acetylglucosamine-6-phosphate deacetylase: nagA (LOC22_16970).
  N-Acetyl-D-glucosamine 6-phosphate <=> N-Acetyl-D-mannosamine 6-phosphate (R02087, EC 5.1.3.9). Catalysed by N-acylglucosamine-6-phosphate 2-epimerase: LOC22_06070.
  N-Acetyl-D-glucosamine 6-phosphate <=> N-Acetylmuramic acid 6-phosphate. (R)-Lactate + N-Acetyl-D-glucosamine 6-phosphate <=> N-Acetylmuramic acid 6-phosphate + H2O (R08555, EC 4.2.1.126). Catalysed by N-acetylmuramic acid 6-phosphate etherase: LOC22_02180, murQ (LOC22_04555).
  3-(Methylthio)propanoate <=> 1,2-Dihydroxy-5-(methylthio)pent-1-en-3-one. 1,2-Dihydroxy-5-(methylthio)pent-1-en-3-one + Oxygen <=> 3-(Methylthio)propanoate + Formate + CO (R07363, EC 1.13.11.53). Catalysed by 1,2-dihydroxy-3-keto-5-methylthiopentene dioxygenase: LOC22_16635.
  Lactosylceramide <=> Globotriaosylceramide. H2O + Globotriaosylceramide <=> D-Galactose + Lactosylceramide (R05961, EC 3.2.1.22). Catalysed by alpha-galactosidase: LOC22_10295.
  Globotriaosylceramide <=> Globoside. H2O + Globoside <=> N-Acetyl-D-galactosamine + Globotriaosylceramide (R05963, EC 3.2.1.52). Catalysed by hexosaminidase: LOC22_13350.
  GM3 <=> GM2. GM2 + H2O <=> GM3 + N-Acetyl-D-galactosamine (R06004, EC 3.2.1.52). Catalysed by hexosaminidase: LOC22_13350.
  4-(4-Deoxy-alpha-D-gluc-4-enuronosyl)-D-galacturonate <=> 5-Dehydro-4-deoxy-D-glucuronate. 4-(4-Deoxy-alpha-D-gluc-4-enuronosyl)-D-galacturonate <=> 2 5-Dehydro-4-deoxy-D-glucuronate (R04382, EC 4.2.2.6). Catalysed by oligogalacturonide lyase: LOC22_06420.
  5-Dehydro-4-deoxy-D-glucuronate <=> (4S)-4,6-Dihydroxy-2,5-dioxohexanoate (R04383, EC 5.3.1.17). Catalysed by 4-deoxy-L-threo-5-hexosulose-uronate ketol-isomerase: kduI (LOC22_06415).
  Digalacturonate <=> 4-Deoxy-L-threo-hex-4-enopyranuronate. Digalacturonate <=> 4-Deoxy-L-threo-hex-4-enopyranuronate + D-Galacturonate (R13198, EC 4.2.2.6). Catalysed by oligogalacturonide lyase: LOC22_06420.
  4-Deoxy-L-threo-hex-4-enopyranuronate <=> 5-Dehydro-4-deoxy-D-glucuronate (R13196, EC 4.2.99.25). Catalysed by unsaturated pyranuronate lyase: LOC22_06375.
  CDP-diacylglycerol <=> Phosphatidylglycerophosphate. CDP-diacylglycerol + sn-Glycerol 3-phosphate <=> CMP + Phosphatidylglycerophosphate (R01801, EC 2.7.8.5). Catalysed by CDP-diacylglycerol---glycerol-3-phosphate 3-phosphatidyltransferase: pgsA (LOC22_01965).
  Phosphatidylglycerophosphate <=> Phosphatidylglycerol. Phosphatidylglycerophosphate + H2O <=> Phosphatidylglycerol + Orthophosphate (R02029, EC 3.1.3.27). Catalysed by phosphatidylglycerophosphatase B: pgpB (LOC22_00335).
  Cardiolipin <=> Phosphatidylglycerol. 2 Phosphatidylglycerol <=> Cardiolipin + Glycerol (R07390, EC 2.7.8.-). Catalysed by cardiolipin synthase A/B: cls (LOC22_00505), clsB (LOC22_17455).
  D-Glucose 6-phosphate <=> D-Glucose. ATP + D-Glucose <=> ADP + D-Glucose 6-phosphate (R00299, EC 2.7.1.2). Catalysed by glucokinase: glk.
  D-Glucose 6-phosphate <=> D-Fructose 6-phosphate (R00771, EC 5.3.1.9). Catalysed by glucose-6-phosphate isomerase: pgi; glucose-6-phosphate isomerase, archaeal: LOC22_14190, LOC22_14195.
  Lactosylceramide <=> Glucosylceramide. Lactosylceramide + H2O <=> Glucosylceramide + D-Galactose (R03355, EC 3.2.1.23). Catalysed by beta-galactosidase: LOC22_15925.
  Lactosylceramide sulfate <=> Gangliotriaosylceramide-II3 sulfate. Gangliotriaosylceramide-II3 sulfate + H2O <=> Lactosylceramide sulfate + N-Acetyl-D-galactosamine (R12963, EC 3.2.1.52). Catalysed by hexosaminidase: LOC22_13350.
  Glutathione <=> Cys-Gly. Glutathione + H2O <=> Cys-Gly + L-Glutamate (R00494, EC 3.4.19.13). Catalysed by gamma-glutamyltranspeptidase / glutathione hydrolase: ggt (LOC22_09180), LOC22_15155.
  Cys-Gly <=> Glycine + L-Cysteine. Cys-Gly + H2O <=> L-Cysteine + Glycine (R00899, EC 3.4.11.1, 3.4.11.2, 3.4.11.23, 3.4.13.-). Catalysed by leucyl aminopeptidase: LOC22_04175, pepA (LOC22_08160); aminopeptidase N: pepN (LOC22_18325); dipeptidase D: pepD (LOC22_15225); PepB aminopeptidase: pepB (LOC22_04410).
  Glutathione <=> (5-L-Glutamyl)-L-amino acid. Glutathione + L-Amino acid <=> Cys-Gly + (5-L-Glutamyl)-L-amino acid (R01262, EC 2.3.2.2). Catalysed by gamma-glutamyltranspeptidase / glutathione hydrolase: ggt, LOC22_15155.
  Glutathione <=> R-S-Glutathione. RX + Glutathione <=> Halide + R-S-Glutathione (R03522, EC 2.5.1.18). Catalysed by glutathione S-transferase: yfcF (LOC22_03570), LOC22_12460, LOC22_17785, gstA (LOC22_20075).
  R-S-Glutathione <=> R-S-Cysteinylglycine. R-S-Glutathione + H2O <=> R-S-Cysteinylglycine + L-Glutamate (R03916, EC 2.3.2.2). Catalysed by gamma-glutamyltranspeptidase / glutathione hydrolase: ggt, LOC22_15155.
  R-S-Cysteinylglycine <=> S-Substituted L-cysteine. R-S-Cysteinylglycine + H2O <=> S-Substituted L-cysteine + Glycine (R04951, EC 3.4.11.1, 3.4.11.2, 3.4.11.23, 3.4.13.-). Catalysed by leucyl aminopeptidase: LOC22_04175, pepA; aminopeptidase N: pepN; dipeptidase D: pepD; PepB aminopeptidase: pepB.
  Glutathione disulfide <=> Glutathione. 2 Glutathione + NADP+ <=> Glutathione disulfide + NADPH + H+ (R00115, EC 1.8.1.7). Catalysed by glutathione reductase (NADPH): gorA (LOC22_09495).
  Glutathione <=> 5-Oxoproline + Cys-Gly. Glutathione <=> Cys-Gly + 5-Oxoproline (R11861, EC 4.3.2.7). Catalysed by glutathione-specific gamma-glutamylcyclotransferase: LOC22_00690.
  Glutathione disulfide <=> Glutathione. Hydrogen peroxide + 2 Glutathione <=> Glutathione disulfide + 2 H2O (R00274, EC 1.11.1.9). Catalysed by glutathione peroxidase: LOC22_19605.
  L-Fucose <=> L-Fuculose (R03163, EC 5.3.1.25, 5.3.1.3). Catalysed by L-fucose/D-arabinose isomerase: fucI (LOC22_15740).
  L-Fuculose <=> L-Fuculose 1-phosphate. ATP + L-Fuculose <=> ADP + L-Fuculose 1-phosphate (R03241, EC 2.7.1.51). Catalysed by L-fuculokinase: fucK (LOC22_15745).
  L-Fuculose 1-phosphate <=> Glycerone phosphate. L-Fuculose 1-phosphate <=> Glycerone phosphate + (S)-Lactaldehyde (R02262, EC 4.1.2.17). Catalysed by L-fuculose-phosphate aldolase: fucA.
  (R)-2,3-Dihydroxypropane-1-sulfonate <=> (2R)-3-Sulfolactate. (R)-2,3-Dihydroxypropane-1-sulfonate + 2 NAD+ + H2O <=> (2R)-3-Sulfolactate + 2 NADH + 2 H+ (R09545, EC 1.1.1.308). Catalysed by sulfopropanediol 3-dehydrogenase: hisD (LOC22_05435), hisD (LOC22_05460).
  4-Hydroxy-2-oxoglutarate <=> Glyoxylate. 4-Hydroxy-2-oxoglutarate <=> Pyruvate + Glyoxylate (R00470, EC 4.1.3.42). Catalysed by 2-dehydro-3-deoxyphosphogluconate aldolase / (4S)-4-hydroxy-2-oxoglutarate aldolase: kdgA.
  L-Asparagine <=> L-Aspartate. ATP + L-Aspartate + Ammonia <=> AMP + Diphosphate + L-Asparagine (R00483, EC 6.3.1.1). Catalysed by aspartate--ammonia ligase: asnA (LOC22_10600).
  L-Asparagine <=> L-Aspartate. L-Asparagine + H2O <=> L-Aspartate + Ammonia (R00485, EC 3.5.1.1). Catalysed by L-asparaginase: ansA (LOC22_19330); L-asparaginase / beta-aspartyl-peptidase: iaaA (LOC22_17745).
  L-Asparagine <=> L-Aspartate. ATP + L-Aspartate + L-Glutamine + H2O <=> AMP + Diphosphate + L-Asparagine + L-Glutamate (R00578, EC 6.3.5.4). Catalysed by asparagine synthase (glutamine-hydrolysing): asnB (LOC22_16955).
  ITP <=> IDP. ITP + H2O <=> IDP + Orthophosphate (R00719, EC 3.6.1.73). Catalysed by inosine/xanthosine triphosphatase: yjjX (LOC22_14045).
  ITP <=> IMP. ITP + H2O <=> IMP + Diphosphate (R00720, EC 3.6.1.66). Catalysed by XTP/dITP diphosphohydrolase: LOC22_06930; nucleoside triphosphate diphosphatase: mazG.
  ITP <=> IDP. ATP + IDP <=> ADP + ITP (R00722, EC 2.7.4.6). Catalysed by nucleoside-diphosphate kinase: ndk.
  Ethanol <=> Acetaldehyde. Ethanol + NADP+ <=> Acetaldehyde + NADPH + H+ (R00746, EC 1.1.1.2). Catalysed by alcohol/geraniol dehydrogenase (NADP+): LOC22_08190.
  Ethanol <=> Acetaldehyde. Ethanol + NAD+ <=> Acetaldehyde + NADH + H+ (R00754, EC 1.1.1.1). Catalysed by alcohol dehydrogenase: fucO; S-(hydroxymethyl)glutathione dehydrogenase / alcohol dehydrogenase: LOC22_20970; acetaldehyde dehydrogenase / alcohol dehydrogenase: adhE; alcohol dehydrogenase, propanol-preferring: adhP.
  Maltose 6'-phosphate <=> D-Glucose 6-phosphate. H2O + Maltose 6'-phosphate <=> D-Glucose + D-Glucose 6-phosphate (R00838, EC 3.2.1.122). Catalysed by maltose-6'-phosphate glucosidase: LOC22_04390, LOC22_10875.
  Mannitol <=> D-Fructose. Mannitol + NAD+ <=> D-Fructose + NADH + H+ (R00868, EC 1.1.1.11). Catalysed by D-arabinitol 4-dehydrogenase: LOC22_02795.
  D-Ribose <=> D-Ribose 5-phosphate. ATP + D-Ribose <=> ADP + D-Ribose 5-phosphate (R01051, EC 2.7.1.15). Catalysed by ribokinase: rbsK (LOC22_05400), rbsK (LOC22_10560).
  ADP-ribose <=> D-Ribose 5-phosphate. ADP-ribose + H2O <=> AMP + D-Ribose 5-phosphate (R01054, EC 3.6.1.13, 3.6.1.-). Catalysed by ADP-ribose diphosphatase: nudF (LOC22_07295), LOC22_21290; ADP compounds hydrolase: nudE (LOC22_08990).
  Butanal <=> Butanoyl-CoA. Butanal + CoA + NAD+ <=> Butanoyl-CoA + NADH + H+ (R01172, EC 1.2.1.10). Catalysed by acetaldehyde dehydrogenase / alcohol dehydrogenase: adhE.
  2-Oxosuccinamate <=> Oxaloacetate. 2-Oxosuccinamate + H2O <=> Oxaloacetate + Ammonia (R00348, EC 3.5.1.3). Catalysed by omega-amidase: LOC22_15160.
  Acyl-[acyl-carrier protein] <=> trans-2,3-Dehydroacyl-[acyl-carrier protein]. Acyl-[acyl-carrier protein] + NADP+ <=> trans-2,3-Dehydroacyl-[acyl-carrier protein] + NADPH + H+ (R01404, EC 1.3.1.10). Catalysed by enoyl-[acyl-carrier protein] reductase I: fabI.
  5-Methylcytosine <=> Thymine. 5-Methylcytosine + H2O <=> Thymine + Ammonia (R01411, EC 3.5.4.1). Catalysed by cytosine/creatinine deaminase: LOC22_08225.
  1,4-beta-D-Xylan <=> D-Xylose. D-Xylose + 1,4-beta-D-Xylan <=> 1,4-beta-D-Xylan + H2O (R01433, EC 3.2.1.37). Catalysed by xylan 1,4-beta-xylosidase: LOC22_13430.
  D-Xylonate <=> 2-Dehydro-3-deoxy-D-xylonate. D-Xylonate <=> 2-Dehydro-3-deoxy-D-xylonate + H2O (R02429, EC 4.2.1.82). Catalysed by xylonate dehydratase: yagF (LOC22_13420).
  2-Dehydro-3-deoxy-D-xylonate <=> Pyruvate. 2-Dehydro-3-deoxy-D-xylonate <=> Pyruvate + Glycolaldehyde (R01782, EC 4.1.2.28). Catalysed by 2-dehydro-3-deoxy-D-pentonate aldolase: yagE (LOC22_13415).
  D-Xylose <=> D-Xylulose (R01432, EC 5.3.1.5). Catalysed by xylose isomerase: xylA.
  Cob(I)alamin <=> Cobamide coenzyme. ATP + Cob(I)alamin <=> Triphosphate + Cobamide coenzyme (R01492, EC 2.5.1.17). Catalysed by cob(I)alamin adenosyltransferase: cobO.
  Deoxycytidine <=> dCMP. dCMP + H2O <=> Deoxycytidine + Orthophosphate (R01664, EC 3.1.3.5, 3.1.3.89, 3.1.3.-). Catalysed by 5'-nucleotidase: nagD; 5'/3'-nucleotidase: surE; 5'-deoxynucleotidase: yfbR; pyrimidine 5'-nucleotidase: yjjG; 5'-nucleotidase / UDP-sugar diphosphatase: ushA.
  Pyridoxal <=> Pyridoxine. Pyridoxine + NADP+ <=> Pyridoxal + NADPH + H+ (R01708, EC 1.1.1.65). Catalysed by pyridoxine 4-dehydrogenase: LOC22_20295.
  Pyridoxal <=> Pyridoxamine. Pyridoxamine + H2O + Oxygen <=> Pyridoxal + Ammonia + Hydrogen peroxide (R01710, EC 1.4.3.5). Catalysed by pyridoxamine 5'-phosphate oxidase: pdxH.
  Pyridoxal <=> Pyridoxine. Pyridoxine + Oxygen <=> Pyridoxal + Hydrogen peroxide (R01711, EC 1.4.3.5). Catalysed by pyridoxamine 5'-phosphate oxidase: pdxH.
  (R)-S-Lactoylglutathione <=> (R)-Lactate. (R)-S-Lactoylglutathione + H2O <=> Glutathione + (R)-Lactate (R01736, EC 3.1.2.6). Catalysed by hydroxyacylglutathione hydrolase: gloB (LOC22_15100), LOC22_18300.
  2-Keto-D-gluconic acid <=> D-Gluconic acid. D-Gluconic acid + NADP+ <=> 2-Keto-D-gluconic acid + NADPH + H+ (R01739, EC 1.1.1.215). Catalysed by glyoxylate/hydroxypyruvate/2-ketogluconate reductase: ghrB.
  O-Acetyl-L-homoserine <=> L-Homoserine. Acetyl-CoA + L-Homoserine <=> CoA + O-Acetyl-L-homoserine (R01776, EC 2.3.1.31). Catalysed by homoserine O-succinyltransferase/O-acetyltransferase: metA.
  Quinate <=> 3-Dehydroquinate. Quinate + PQQ <=> PQQH2 + 3-Dehydroquinate (R01873, EC 1.1.5.8). Catalysed by quinate dehydrogenase (quinone): LOC22_20310.
  Glutathionylspermidine <=> Spermidine + Glutathione. ATP + Glutathione + Spermidine <=> ADP + Orthophosphate + Glutathionylspermidine (R01917, EC 6.3.1.8). Catalysed by glutathionylspermidine amidase/synthetase: gss (LOC22_07090).
  Glutathionylspermidine <=> Spermidine + Glutathione. Glutathionylspermidine + H2O <=> Glutathione + Spermidine (R01918, EC 3.5.1.78). Catalysed by glutathionylspermidine amidase/synthetase: gss.
  O-Acetyl-L-homoserine <=> L-Homocysteine. O-Acetyl-L-homoserine + Thiosulfate + Thioredoxin + H+ <=> L-Homocysteine + Sulfite + Thioredoxin disulfide + Acetate (R02026). Catalysed by cystathionine gamma-synthase: metB.
  Mannitol <=> D-Mannitol 1-phosphate. D-Mannitol 1-phosphate + H2O <=> Mannitol + Orthophosphate (R02167, EC 3.1.3.22). Catalysed by mannitol-1-/sugar-/sorbitol-6-phosphatase: LOC22_03505; mannitol-1-/sugar-/sorbitol-6-/2-deoxyglucose-6-phosphatase: LOC22_02780, hxpB (LOC22_19515).
  D-Mannitol 1-phosphate <=> D-Fructose 6-phosphate. D-Mannitol 1-phosphate + NAD+ <=> D-Fructose 6-phosphate + NADH + H+ (R00758, EC 1.1.1.17). Catalysed by mannitol-1-phosphate 5-dehydrogenase: mtlD (LOC22_09850).
  (S)-Lactaldehyde <=> (S)-Lactate. (S)-Lactaldehyde + NAD+ + H2O <=> (S)-Lactate + NADH + H+ (R01446, EC 1.2.1.22). Catalysed by lactaldehyde dehydrogenase / glycolaldehyde dehydrogenase: aldA.
  (S)-Lactaldehyde <=> Methylglyoxal. (S)-Lactaldehyde + NAD+ <=> Methylglyoxal + NADH + H+ (R10715, EC 1.1.1.6). Catalysed by glycerol dehydrogenase: LOC22_10070.
  Arachidonate <=> Phosphatidylcholine. Phosphatidylcholine + H2O <=> 1-Acyl-sn-glycero-3-phosphocholine + Arachidonate (R01317, EC 3.1.1.4). Catalysed by phospholipase A1/A2: pldA.
  Nicotinamide-beta-riboside <=> Nicotinamide. Nicotinamide-beta-riboside + Orthophosphate <=> Nicotinamide + alpha-D-Ribose 1-phosphate (R02294, EC 2.4.2.1). Catalysed by purine-nucleoside phosphorylase: deoD.
  Nicotinamide-beta-riboside <=> Nicotinamide D-ribonucleotide. Nicotinamide D-ribonucleotide + H2O <=> Nicotinamide-beta-riboside + Orthophosphate (R02323, EC 3.1.3.5). Catalysed by 5'-nucleotidase: nagD; 5'/3'-nucleotidase: surE; 5'-nucleotidase / UDP-sugar diphosphatase: ushA.
  Nicotinamide D-ribonucleotide <=> NAD+. NAD+ + H2O <=> AMP + Nicotinamide D-ribonucleotide (R00103, EC 3.6.1.22, 3.6.1.9). Catalysed by NAD+ diphosphatase: nudC; nucleoside triphosphate diphosphatase: mazG.
  Nicotinamide D-ribonucleotide <=> NAD+. ATP + Nicotinamide D-ribonucleotide <=> Diphosphate + NAD+ (R00137, EC 2.7.7.1, 2.7.7.18). Catalysed by nicotinate-nucleotide adenylyltransferase: nadD; HTH-type transcriptional regulator, transcriptional repressor of NAD biosynthesis genes: nadR.
  Nicotinamide D-ribonucleotide <=> Nicotinate D-ribonucleotide. Nicotinamide D-ribonucleotide + H2O <=> Nicotinate D-ribonucleotide + Ammonia (R02322, EC 3.5.1.42). Catalysed by nicotinamide-nucleotide amidase: pncC (LOC22_05725).
  Nicotinamide-beta-riboside <=> Nicotinamide D-ribonucleotide. ATP + Nicotinamide-beta-riboside <=> ADP + Nicotinamide D-ribonucleotide (R02324, EC 2.7.1.22). Catalysed by HTH-type transcriptional regulator, transcriptional repressor of NAD biosynthesis genes: nadR.
  L-Rhamnose <=> L-Rhamnulose (R02437, EC 5.3.1.14). Catalysed by L-rhamnose isomerase: rhaA (LOC22_10250).
  L-Rhamnulose <=> L-Rhamnulose 1-phosphate. ATP + L-Rhamnulose <=> ADP + L-Rhamnulose 1-phosphate (R03014, EC 2.7.1.5). Catalysed by rhamnulokinase: rhaB.
